One subsystem of Gut microbiome atlas model msp_0041, a genome-scale metabolic model of Prevotella copri 1 (metagenomic species pangenome msp_0041): 6 reactions.
The model file names no subsystems; reactions are grouped by the subsystem or pathway that their identifiers have in BiGG, VMH, KEGG or MetaCyc, so a group may be only a fragment of its pathway.

1. Isocitrate:NADP+ oxidoreductase (decarboxylating), EC 1.1.1.42
   NADP + Isocitrate => NADPH + CO2 + 2-Oxoglutarate  (cytosol)

2. glutathione hydralase (periplasmic), EC 2.3.2.2, 3.4.11.4
   H2O + GSH <=> L-Glutamate + Cys-Gly  (cytosol)

3. membrane alanyl aminopeptidase, EC 3.4.11.2, 3.4.11.1, 3.4.11.23, 3.4.13.3
   H2O + Cys-Gly <=> Glycine + L-Cysteine  (cytosol)

4. S-adenosylmethioninamine:cadaverine 3-aminopropyltransferase, EC 2.5.1.16
   S-Adenosylmethioninamine + Cadaverine => H+ + 5-Methylthioadenosine + Aminopropylcadaverine  (cytosol)

5. 2'-deoxyribonucleoside-diphosphate:tryparedoxin-disulfide, EC 1.17.4.1
   H2O + 2'-Deoxyribonucleoside diphosphate + Tryparedoxin disulfide => 2 H+ + Ribonucleoside diphosphate + Tryparedoxin  (cytosol)

6. 2'-deoxyribonucleoside-diphosphate:trypanothione-disulfide, EC 1.17.4.1
   TSH + Ribonucleoside diphosphate => H2O + TSST + 2'-Deoxyribonucleoside diphosphate  (cytosol)

Subsystem: Glutathione metabolism